One subsystem of Published model iIT341, a genome-scale metabolic model of Helicobacter pylori 26695: 1 reaction and 1 gene.
The model file names no subsystems; reactions are grouped by the subsystem or pathway that their identifiers have in BiGG, VMH, KEGG or MetaCyc, so a group may be only a fragment of its pathway.

1. O-succinylhomoserine lyase reversible
   L-Cysteine + O-Succinyl-L-homoserine ⇌ L-Cystathionine + H+ + Succinate  (cytosol)
   Genes: HP0106

Subsystem: Methionine and cysteine metabolism